One subsystem of AGORA2 Enterococcus faecalis TX0027, a genome-scale metabolic model of Enterococcus faecalis TX0027, version 2.01: 7 reactions and 8 genes.

1. 4-Hydroxy-L-threonine synthase, EC 4.2.3.1
   H2O + O-Phospho-4-hydroxy-L-threonine → 4-Hydroxy-L-threonine + phosphate  (cytosol)
   Genes: WP_002362683.1 or HMPREF9501_RS10960

2. 4-Hydroxy-L-threonine decarboxylase
   4-Hydroxy-L-threonine + H+ ⇌ 3-Aminopropane-1,2-diol + CO2  (cytosol)
   Genes: WP_002355939.1

3. Erythrose 4-phosphate dehydrogenase, EC 1.2.1.72
   D-Erythrose 4-phosphate + H2O + NAD+ ⇌ 4-Phospho-D-erythronate + 2 H+ + NADH  (cytosol)
   Genes: 749498.3.247.peg

4. Erythronate 4-phosphate (4per) dehydrogenase, EC 1.1.1.290
   4-Phospho-D-erythronate + NAD+ ⇌ H+ + NADH + 2-Oxo-3-hydroxy-4-phosphobutanoate  (cytosol)
   Genes: 749498.3.2306_4.peg

5. Pyridoxamine Kinase, EC 2.7.1.35
   ATP + Pyridoxamine → ADP + H+ + Pyridoxamine 5-phosphate  (cytosol)
   Genes: WP_002364438.1 or HMPREF9501_RS10965

6. Pyridoxal Kinase, EC 2.7.1.35
   ATP + Pyridoxal → ADP + H+ + Pyridoxal 5-phosphate  (cytosol)
   Genes: 749498.3.2533_12.peg

7. Pyridoxine Kinase, EC 2.7.1.35
   ATP + Pyridoxine → ADP + H+ + Pyridoxine 5-phosphate  (cytosol)
   Genes: WP_002364438.1 or HMPREF9501_RS10965

Genes: WP_002362683.1, HMPREF9501_RS10960, 749498.3.247.peg, WP_002355939.1, 749498.3.2306_4.peg, WP_002364438.1, HMPREF9501_RS10965, 749498.3.2533_12.peg

Subsystem: Vitamin B6 metabolism